One subsystem of Lactobacillus plantarum strain K35 (Tjmoutinho/Lactobacillus), a genome-scale metabolic model of Lactiplantibacillus plantarum: 21 reactions and 30 genes.
The model file names no subsystems; reactions are grouped by the subsystem or pathway that their identifiers have in BiGG, VMH, KEGG or MetaCyc, so a group may be only a fragment of its pathway.

1. ATP:L-aspartate 4-phosphotransferase, EC 2.7.2.4
   ATP + L-Aspartate ⇌ ADP + 4-Phospho-L-aspartate  (cytosol)
   Genes: (1590_._326_._peg_._1612 or 1590_._326_._peg_._394) or 1590_._326_._peg_._1191

2. L-Aspartate-4-semialdehyde:NADP+ oxidoreductase (phosphorylating), EC 1.2.1.11
   NADPH + H+ + 4-Phospho-L-aspartate → NADP + Phosphate + L-Aspartate4-semialdehyde  (cytosol)
   Genes: 1590_._326_._peg_._1436 or 1590_._326_._peg_._1436

3. L-Homoserine:NAD+ oxidoreductase, EC 1.1.1.3
   NAD + L-Homoserine ⇌ NADH + H+ + L-Aspartate4-semialdehyde  (cytosol)
   Genes: (1590_._326_._peg_._1408 or 1590_._326_._peg_._801) or (1590_._326_._peg_._1408 or 1590_._326_._peg_._801)

4. L-Homoserine:NADP+ oxidoreductase, EC 1.1.1.3
   NADP + L-Homoserine ⇌ NADPH + H+ + L-Aspartate4-semialdehyde  (cytosol)
   Genes: (1590_._326_._peg_._1408 or 1590_._326_._peg_._801) or (1590_._326_._peg_._1408 or 1590_._326_._peg_._801)

5. ATP:(R)-glycerate 3-phosphotransferase, EC 2.7.1.31
   ATP + Glycerate ⇌ ADP + H+ + 3-Phosphoglycerate  (cytosol)
   Genes: 1590_._326_._peg_._2585

6. 3-Phospho-D-glycerate:NAD+ 2-oxidoreductase, EC 1.1.1.95
   NAD + 3-Phosphoglycerate ⇌ NADH + H+ + 3-Phosphonooxypyruvate  (cytosol)
   Genes: 1590_._326_._peg_._1129 or 1590_._326_._peg_._387 or 1590_._326_._peg_._510

7. 3-Phosphoserine:2-oxoglutarate aminotransferase, EC 2.6.1.52
   2-Oxoglutarate + phosphoserine ⇌ L-Glutamate + 3-Phosphonooxypyruvate  (cytosol)
   Genes: 1590_._326_._peg_._511

8. D-Glycerate:NADP+ 2-oxidoreductase, EC 1.1.1.79, 1.1.1.81
   NADP + Glycerate ⇌ NADPH + H+ + Hydroxypyruvate  (cytosol)
   Genes: 1590_._326_._peg_._3191 or 1590_._326_._peg_._3191

9. D-Glycerate:NAD+ 2-oxidoreductase, EC 1.1.1.26, 1.1.1.29, 1.1.1.81
   NAD + Glycerate ⇌ NADH + H+ + Hydroxypyruvate  (cytosol)
   Genes: 1590_._326_._peg_._3191 or 1590_._326_._peg_._3191 or 1590_._326_._peg_._3191

10. ATP:L-homoserine O-phosphotransferase, EC 2.7.1.39
   ATP + L-Homoserine ⇌ ADP + H+ + O-Phospho-L-homoserine  (cytosol)
   Genes: 1590_._326_._peg_._802

11. O-phospho-L-homoserine phosphate-lyase (adding water;L-threonine-forming), EC 4.2.3.1, 4.2.99.2
   H2O + O-Phospho-L-homoserine → Phosphate + L-Threonine  (cytosol)
   Genes: 1590_._326_._peg_._1102

12. L-Arginine:glycine amidinotransferase, EC 2.1.4.1
   Glycine + L-Arginine ⇌ Ornithine + Glycocyamine  (cytosol)
   Genes: 1590_._326_._peg_._1461 or 1590_._326_._peg_._2141

13. rxn12191, EC 1.1.1.-, 1.1.1.1
   NADP + Choline ⇌ NADPH + H+ + Betaine aldehyde  (cytosol)
   Genes: 1590_._326_._peg_._1668 or 1590_._326_._peg_._247 or 1590_._326_._peg_._2698 or 1590_._326_._peg_._2951 or 1590_._326_._peg_._3304

14. choline dehydrogenase, EC 1.1.1.1
   NAD + Choline ⇌ NADH + H+ + Betaine aldehyde  (cytosol)
   Genes: 1590_._326_._peg_._1668 or 1590_._326_._peg_._247 or 1590_._326_._peg_._2698 or 1590_._326_._peg_._2951 or 1590_._326_._peg_._3304

15. L-cystathionine cysteine-lyase (deaminating; 2-oxobutanoate-forming), EC 4.4.1.1
   H2O + Cystathionine → NH3 + L-Cysteine + 2-Oxobutyrate  (cytosol)
   Genes: 1590_._326_._peg_._546

16. L-serine hydro-lyase (adding hydrogen sulfide, L-cysteine-forming), EC 4.2.1.22
   L-Serine + H+ + H2S ⇌ H2O + L-Cysteine  (cytosol)
   Genes: 1590_._326_._peg_._547

17. D-serine ammonia-lyase, EC 4.3.1.18
   D-Serine → NH3 + Pyruvate  (cytosol)
   Genes: 1590_._326_._peg_._1117

18. L-serine ammonia-lyase, EC 4.2.1.13, 4.3.1.17, 4.3.1.19
   L-Serine → NH3 + Pyruvate  (cytosol)
   Genes: 1590_._326_._peg_._1169 and 1590_._326_._peg_._1170

19. 5,10-Methylenetetrahydrofolate:glycine hydroxymethyltransferase, EC 2.1.2.1
   H2O + Glycine + 5-10-Methylenetetrahydrofolate ⇌ L-Serine + Tetrahydrofolate  (cytosol)
   Genes: 1590_._326_._peg_._1334

20. L-serine hydro-lyase [adding 1-C-(indol-3-yl)glycerol 3-phosphate; L-tryptophan and glyceraldehyde-3-phosphate-forming], EC 4.2.1.20
   L-Serine + Indoleglycerol phosphate → H2O + L-Tryptophan + Glyceraldehyde3-phosphate  (cytosol)
   Genes: 1590_._326_._peg_._242 and 1590_._326_._peg_._243

21. S-aminomethyldihydrolipoylprotein:(6S)-tetrahydrofolate aminomethyltransferase (ammonia-forming), EC 2.1.2.10
   Tetrahydrofolate + S-Aminomethyldihydrolipoylprotein → NH3 + 5-10-Methylenetetrahydrofolate + Dihydrolipolprotein  (cytosol)
   Genes: 1590_._326_._peg_._1066

Genes: 1590_._326_._peg_._1169, 1590_._326_._peg_._1170, 1590_._326_._peg_._1612, 1590_._326_._peg_._394, 1590_._326_._peg_._1191, 1590_._326_._peg_._2585, 1590_._326_._peg_._1334, 1590_._326_._peg_._1408, 1590_._326_._peg_._801, 1590_._326_._peg_._1436, 1590_._326_._peg_._3191, 1590_._326_._peg_._802, 1590_._326_._peg_._1461, 1590_._326_._peg_._2141, 1590_._326_._peg_._1668, 1590_._326_._peg_._247, 1590_._326_._peg_._2698, 1590_._326_._peg_._2951, 1590_._326_._peg_._3304, 1590_._326_._peg_._1102, 1590_._326_._peg_._547, 1590_._326_._peg_._1129, 1590_._326_._peg_._387, 1590_._326_._peg_._510, 1590_._326_._peg_._1066, 1590_._326_._peg_._546, 1590_._326_._peg_._1117, 1590_._326_._peg_._242, 1590_._326_._peg_._243, 1590_._326_._peg_._511

Subsystem: Glycine, serine and threonine metabolism